The Consensus Genome-Scale Metabolic Model of Yeast (hongzhonglu/digital_cell_course): Pentose phosphate pathway
Organism: Saccharomyces cerevisiae S288C
14 reactions and 20 genes.

reaction | equation | compartment | EC | gene rule | PMID
phosphoglucomutase | D-glucose 6-phosphate ⇌ D-glucose 1-phosphate | cytoplasm | 5.4.2.2 | PGM2 or PGM1 | 18042468, 8119301
phosphopentomutase | alpha-D-ribose 1-phosphate(2-) ⇌ ribose-5-phosphate | cytoplasm | 5.4.2.2, 5.4.2.7 | PGM1 or PGM2 or PRM15 | -
phosphoribosylpyrophosphate synthetase | ATP + ribose-5-phosphate → AMP + H+ + PRPP | cytoplasm | 2.7.6.1 | (PRS1 and PRS2) or (PRS1 and PRS3) or (PRS1 and PRS4) or (PRS2 and PRS5) or (PRS4 and PRS5) | 10212224
ribose-5-phosphate isomerase | D-ribulose 5-phosphate ⇌ ribose-5-phosphate | cytoplasm | 5.3.1.6 | RKI1 | 9763699
transketolase 1 | D-xylulose 5-phosphate + ribose-5-phosphate ⇌ glyceraldehyde 3-phosphate + sedoheptulose 7-phosphate | cytoplasm | 2.2.1.1 | TKL2 or TKL1 | 8268320
transaldolase | glyceraldehyde 3-phosphate + sedoheptulose 7-phosphate ⇌ D-erythrose 4-phosphate + D-fructose 6-phosphate | cytoplasm | 2.2.1.2 | NQM1 or TAL1 | 8300619
transketolase 2 | D-erythrose 4-phosphate + D-xylulose 5-phosphate ⇌ D-fructose 6-phosphate + glyceraldehyde 3-phosphate | cytoplasm | 2.2.1.1 | TKL2 or TKL1 | -
D-Gluconate:NADP+ 5-oxidoreductase | H+ + NADPH + 5-dehydro-D-gluconate → NADP(+) + D-gluconate | cytoplasm | 1.1.1.-, 1.1.1.69 | - | -
glucose 6-phosphate dehydrogenase | D-glucose 6-phosphate + NADP(+) → 6-O-phosphono-D-glucono-1,5-lactone + H+ + NADPH | cytoplasm | 1.1.1.49 | ZWF1 | 2269430
6-phosphogluconolactonase | 6-O-phosphono-D-glucono-1,5-lactone + H2O → 6-phospho-D-gluconate + H+ | cytoplasm | 3.1.1.31 | SOL4 or SOL3 | 14454532
phosphogluconate dehydrogenase | 6-phospho-D-gluconate + NADP(+) → carbon dioxide + D-ribulose 5-phosphate + NADPH | cytoplasm | 1.1.1.44 | GND2 or GND1 | 24626
ribulose 5-phosphate 3-epimerase | D-ribulose 5-phosphate ⇌ D-xylulose 5-phosphate | cytoplasm | 5.1.3.1 | RPE1 | 9032985
ATP:D-Gluconate 6-phosphotransferase | ATP + D-gluconate ⇌ 6-phospho-D-gluconate + ADP + H+ | cytoplasm | 2.7.1.12 | YDR248C | -
6-phosphogluconate phosphatase | 6-phospho-D-gluconate + H2O → phosphate + D-gluconate | cytoplasm | 3.1.3.-, 3.1.3.2, 3.1.3.29 | - | -

Genes: SOL4, SOL3, ZWF1, PGM2, PGM1, GND2, GND1, PRM15, PRS1, PRS2, PRS3, PRS4, PRS5, RKI1, RPE1, NQM1, TAL1, TKL2, TKL1, YDR248C